The Consensus Genome-Scale Metabolic Model of Yeast (hongzhonglu/digital_cell_course): Valine, leucine and isoleucine metabolism
Organism: Saccharomyces cerevisiae S288C
23 reactions and 12 genes.

1. 2-aceto-2-hydroxybutanoate synthase (r_0016), EC 2.2.1.6
   2-oxobutanoate + H+ + pyruvate => (S)-2-acetyl-2-hydroxybutanoate + CO2  (mitochondrion)
   Genes: (ILV6 [YCL009C] and ILV2 [YMR108W]) or ILV2 [YMR108W]
   Evidence: PMID 8972574
   KEGG R08648; MetaNetX MNXR95260

2. ketol-acid reductoisomerase (2-aceto-2-hydroxybutanoate) (r_0669), EC 1.1.1.86
   (S)-2-acetyl-2-hydroxybutanoate + H+ + NADPH => (2R,3R)-2,3-dihydroxy-3-methylpentanoate + NADP(+)  (mitochondrion)
   Genes: ILV5 [YLR355C]
   Evidence: PMID 3027658
   MetaNetX MNXR100902

3. dihydroxy-acid dehydratase (2,3-dihydroxy-3-methylpentanoate) (r_0353), EC 4.2.1.9
   (2R,3R)-2,3-dihydroxy-3-methylpentanoate => (S)-3-methyl-2-oxopentanoate + H2O  (mitochondrion)
   Genes: ILV3 [YJR016C]
   Evidence: PMID 14576278
   KEGG R05070; MetaNetX MNXR97359

4. isoleucine transaminase (r_0664), EC 2.6.1.42
   2-oxoglutarate + L-isoleucine <=> (S)-3-methyl-2-oxopentanoate + L-glutamate  (mitochondrion)
   Genes: BAT1 [YHR208W]
   Evidence: PMID 8798704
   KEGG R02199; MetaNetX MNXR96228

5. leucine transaminase (r_0700), EC 2.6.1.42
   2-oxoglutarate + L-leucine <=> 4-methyl-2-oxopentanoate + L-glutamate  (mitochondrion)
   Genes: BAT1 [YHR208W]
   Evidence: PMID 8798704
   KEGG R01090; MetaNetX MNXR96229

6. valine transaminase, mitochondiral (r_1088), EC 2.6.1.42
   2-oxoglutarate + L-valine <=> 3-methyl-2-oxobutanoate + L-glutamate  (mitochondrion)
   Genes: BAT1 [YHR208W]
   Evidence: PMID 9748245
   KEGG R01214; MetaNetX MNXR96230

7. 2-isopropylmalate synthase (r_0025), EC 2.3.3.13
   3-methyl-2-oxobutanoate + acetyl-CoA + H2O => 2-isopropylmalate + CoA + H+  (mitochondrion)
   Genes: LEU4 [YNL104C]
   Evidence: PMID 6090272
   KEGG R01213; MetaNetX MNXR100879

8. 2-oxo-4-methyl-3-carboxypentanoate decarboxylation (r_0030), EC 2.6.1.42
   (2S)-2-isopropyl-3-oxosuccinate + H+ => 4-methyl-2-oxopentanoate + CO2  (mitochondrion)
   KEGG R01652; MetaNetX MNXR102180

9. 3-isopropylmalate dehydratase (r_0060), EC 4.2.1.33
   (2R,3S)-3-isopropylmalate <=> 2-isopropylmaleic acid + H2O  (cytoplasm)
   Genes: LEU1 [YGL009C]
   Evidence: PMID 3071717
   KEGG R04001; MetaNetX MNXR100827

10. 2-isopropylmalate hydratase (r_0023), EC 4.2.1.33
   2-isopropylmaleic acid + H2O <=> 2-isopropylmalate  (cytoplasm)
   Genes: LEU1 [YGL009C]
   Evidence: PMID 3071717
   KEGG R03968; MetaNetX MNXR100826

11. 3-isopropylmalate dehydrogenase (r_0061), EC 1.1.1.85
   (2R,3S)-3-isopropylmalate + NAD => (2S)-2-isopropyl-3-oxosuccinate + H+ + NADH  (cytoplasm)
   Genes: LEU2 [YCL018W]
   Evidence: PMID 6297759
   KEGG R04426; MetaNetX MNXR100878

12. 2-oxo-4-methyl-3-carboxypentanoate decarboxylation (r_0029), EC 2.6.1.42
   (2S)-2-isopropyl-3-oxosuccinate + H+ => 4-methyl-2-oxopentanoate + CO2  (cytoplasm)
   KEGG R01652; MetaNetX MNXR102180

13. leucine transaminase (r_0699), EC 2.6.1.42
   2-oxoglutarate + L-leucine <=> 4-methyl-2-oxopentanoate + L-glutamate  (cytoplasm)
   Genes: BAT2 [YJR148W]
   Evidence: PMID 9748245
   KEGG R01090; MetaNetX MNXR96229

14. isoleucine transaminase (r_0663), EC 2.6.1.42
   2-oxoglutarate + L-isoleucine <=> (S)-3-methyl-2-oxopentanoate + L-glutamate  (cytoplasm)
   Genes: BAT2 [YJR148W]
   Evidence: PMID 8798704
   KEGG R02199; MetaNetX MNXR96228

15. valine transaminase (r_1087), EC 2.6.1.42
   2-oxoglutarate + L-valine <=> 3-methyl-2-oxobutanoate + L-glutamate  (cytoplasm)
   Genes: BAT2 [YJR148W]
   Evidence: PMID 9748245
   KEGG R01214; MetaNetX MNXR96230

16. 2-isopropylmalate synthase (r_0024), EC 2.3.3.13
   3-methyl-2-oxobutanoate + acetyl-CoA + H2O => 2-isopropylmalate + CoA + H+  (cytoplasm)
   Genes: LEU4 [YNL104C] or LEU9 [YOR108W]
   Evidence: PMID 6090272
   KEGG R01213; MetaNetX MNXR100879

17. acetolactate synthase (r_0097), EC 2.2.1.6
   H+ + 2 pyruvate => 2-acetyllactic acid + CO2  (mitochondrion)
   Genes: (ILV6 [YCL009C] and ILV2 [YMR108W]) or ILV2 [YMR108W]
   Evidence: PMID 8972574
   KEGG R00006; MetaNetX MNXR106335

18. acetohydroxy acid isomeroreductase (r_0096), EC 1.1.1.86
   2-acetyllactic acid + H+ + NADPH => (R)-2,3-dihydroxy-3-methylbutanoate + NADP(+)  (mitochondrion)
   Genes: ILV5 [YLR355C]
   Evidence: PMID 8972574

19. dihydroxy-acid dehydratase (2,3-dihydroxy-3-methylbutanoate) (r_0352), EC 4.2.1.9
   (R)-2,3-dihydroxy-3-methylbutanoate => 3-methyl-2-oxobutanoate + H2O  (mitochondrion)
   Genes: ILV3 [YJR016C]
   Evidence: PMID 14576278
   KEGG R04441; MetaNetX MNXR97358

20. 3-Hydroxy-2-methylpropanoyl-CoA hydrolase (r_4223), EC 3.1.2.4
   H2O + 3-hydroxy-2-methylpropanoyl-CoA => CoA + H+ + 3-hydroxy-2-methylpropanoate  (mitochondrion)
   Genes: EHD3 [YDR036C]
   KEGG R03352; MetaNetX MNXR108112
   Note: added after new annotation (PR #142) | rxnDirection curated (PR #227)

21. (S)-Methylmalonate semialdehyde:NAD+ oxidoreductase (r_4298), EC 1.2.1.3
   H2O + NAD + (S)-Methylmalonate semialdehyde <=> 2 H+ + NADH + Methylmalonate  (cytoplasm)
   Genes: HFD1 [YMR110C]
   KEGG R03869; MetaNetX MNXR95762
   Note: added after new annotation (PR #142)

22. (2R,3S)-3-methylmalate:NAD+ oxidoreductase (r_4581), EC 1.1.1.-, 1.1.1.85
   NAD + (2R,3S)-3-methylmalate => 2-oxobutanoate + CO2 + NADH  (cytoplasm)
   KEGG R00994; MetaNetX MNXR106779
   Note: metabolites observed in metabolomics data (PR #156)

23. (S)-3-hydroxyisobutyryl-CoA hydrolase (r_4762), EC 3.1.2.4
   H2O + 3-hydroxyisobutyryl-CoA <=> CoA + H+ + 3-hydroxyisobutyrate  (mitochondrion)
   Genes: EHD3 [YDR036C]
   Rhea 31251; KEGG R05064; MetaNetX MNXR190062
   Note: New rxns from databases curation (PR #304)

Genes: ILV6, ILV2, LEU1, LEU4, LEU9, LEU2, ILV5, ILV3, BAT2, BAT1, EHD3, HFD1